A KEGG organism pathway
Organism: Streptococcus pneumoniae ST556 (serotype 19F) (Prokaryotes > Bacteria > Bacilli > Streptococcus)
Genes are placed on KEGG's reference pathway by orthology. The organism may not use every step.

Reaction sequence 1 (genes listed for only part of it)
(1) Ammonia => L-Glutamine. ATP + L-Glutamate + Ammonia <=> ADP + Orthophosphate + L-Glutamine (R00253, EC 6.3.1.2). Catalysed by glutamine synthetase: MYY_0568.
(2) L-Glutamine => Carbamoyl phosphate. 2 ATP + L-Glutamine + HCO3- + H2O <=> 2 ADP + Orthophosphate + L-Glutamate + Carbamoyl phosphate (R00575, EC 6.3.5.5). Catalysed by carbamoyl-phosphate synthase large subunit: MYY_0965; carbamoyl-phosphate synthase small subunit: MYY_0964.
(3) Carbamoyl phosphate => L-Citrulline. Carbamoyl phosphate + L-Ornithine <=> Orthophosphate + L-Citrulline (R01398, EC 2.1.3.3). Catalysed by ornithine carbamoyltransferase: MYY_2068.
(4) L-Citrulline => N-(L-Arginino)succinate. Reaction R01954. No gene is listed for this step.
(5) N-(L-Arginino)succinate => L-Arginine. Reaction R01086. No gene is listed for this step.
(6) L-Arginine => CO2 + Ammonia. Reaction R13308. No gene is listed for this step.

Further reactions
* Ammonia <=> Carbamoyl phosphate. ATP + Ammonia + HCO3- <=> ADP + Carbamoyl phosphate + H2O (R00150, EC 2.7.2.2). Catalysed by carbamate kinase: MYY_2069.
* L-Glutamate <=> Ammonia. L-Glutamate + NADP+ + H2O <=> 2-Oxoglutarate + Ammonia + NADPH + H+ (R00248, EC 1.4.1.4). Catalysed by glutamate dehydrogenase (NADP+): MYY_0937.
* L-Arginine <=> L-Citrulline. L-Arginine + H2O <=> L-Citrulline + Ammonia (R00552, EC 3.5.3.6). Catalysed by arginine deiminase: MYY_2067.
* L-Glutamine => Ammonia. L-Glutamine + H2O <=> L-Glutamate + Ammonia (R00256, EC 6.3.5.5). Catalysed by carbamoyl-phosphate synthase large subunit: MYY_0965; carbamoyl-phosphate synthase small subunit: MYY_0964.
* 2-Oxoglutarate => L-Glutamate. L-Alanine + 2-Oxoglutarate <=> Pyruvate + L-Glutamate (R00258, EC 2.6.1.2). Catalysed by alanine-synthesizing transaminase: MYY_1916.

This pathway is Arginine biosynthesis - Streptococcus pneumoniae ST556 (serotype 19F).
KEGG pathway snd00220
Class: Metabolism > Amino acid metabolism
